Escherichia coli str. K-12 substr. MG1655 merged with RP_model_1_1 (brsynth/rptools): metacyc:2-methylpropene degradation
Organism: Escherichia coli K-12
3 reactions and 5 genes.
The model file names no subsystems; reactions are grouped by the subsystem or pathway that their identifiers have in BiGG, VMH, KEGG or MetaCyc, so a group may be only a fragment of its pathway.

- (3S)-hydroxybutanoyl-CoA + NAD(+) => H(+) + NADH + acetoacetyl-CoA in the cytoplasm. RDE884053 (EC 1.1.1.35), encoded by FADB_ECOLI or FADJ_ECOLI.
- CoA + acetoacetyl-CoA <=> 2 acetyl-CoA in the cytoplasm. R43732CB3_1 (EC 2.3.1.9), encoded by ATOB_ECOLI.
- CoA + acetoacetyl-CoA => 2 acetyl-CoA in the cytoplasm. R43732CB3_2 (EC 2.3.1.9), encoded by FADA_ECOLI or FADI_ECOLI.